L_lactis_310 (DriesClose/Validation-PaRMMoSaHN): ricinoleate biosynthesis
Organism: an organism or community that the file does not name
4 reactions and 1 gene.

reaction | equation | compartment | EC | gene rule | PMID
rxn05971_c0: CDP-choline:1,2-diacyl-sn-glycerol cholinephosphotransferase | CDPcholine + 1,2-Diacyl-sn-glycerol => H+ + CMP + Lecithin | cytosol | 2.7.8.2, 2.7.8.16 | MAHDIM_10180 | -
rxn06652_c0: CDP-choline:1-alkyl-2-acetylglycerol cholinephosphotransferase | CDPcholine + 1-Alkyl-2-acetyl-sn-glycerol <=> H+ + CMP + 2-Acetyl-1-alkyl-sn-glycero-3-phosphocholine | cytosol | 2.7.8.2, 2.7.8.16 | MAHDIM_10180 | -
rxn06812_c0: CMP-N-trimethyl-2-aminoethylphosphonate:1,2-diacylglycerol cholinephosphotransferase | CMP-2-trimethylaminoethylphosphonate + 1,2-Diacyl-sn-glycerol <=> H+ + CMP + Diacylglyceryl-2-trimethylaminoethylphosphonate | cytosol | 2.7.8.2, 2.7.8.16 | MAHDIM_10180 | -
rxn07266_c0: rxn07266 | CDPcholine + 1-Alkyl-2-acylglycerol <=> H+ + CMP + 1-Radyl-2-acyl-sn-glycero-3-phosphocholine | cytosol | 2.7.8.2, 2.7.8.16 | MAHDIM_10180 | -